A KEGG organism pathway
Organism: Flavivirga abyssicola (Prokaryotes > Bacteria > Bacteroidota > Flavivirga)
The steps and any description are KEGG's general ones. This genome's genes are matched to them by orthology.

Reaction sequence 1
(1) Nitrate => Nitrite. Nitrite + Acceptor + H2O <=> Nitrate + Reduced acceptor (R00798, EC 1.7.99.-). Catalysed by nitrate reductase (cytochrome): Q4Q34_18620. Alternatively: 2 Ferrocytochrome + Nitrate <=> 2 Ferricytochrome + Nitrite + H2O (R03071, EC 1.9.6.1). Catalysed by nitrate reductase (cytochrome): Q4Q34_18620.
(2) Nitrite => Ammonia. Ammonia + 3 NAD+ + 2 H2O <=> Nitrite + 3 NADH + 3 H+ (R00787, EC 1.7.1.15). Catalysed by nitrite reductase (NADH) large subunit: nirB (Q4Q34_18855); nitrite reductase (NADH) small subunit: nirD (Q4Q34_18850). Alternatively: Ammonia + 2 H2O + 6 Ferricytochrome c <=> Nitrite + 6 Ferrocytochrome c + 6 H+ (R05712, EC 1.7.2.2). Catalysed by nitrite reductase (cytochrome c-552): nrfA (Q4Q34_18590); cytochrome c nitrite reductase small subunit: nrfH (Q4Q34_18595).

Further reactions
* Nitrous oxide => Nitrogen. Nitrogen + 2 Ferricytochrome c + H2O <=> Nitrous oxide + 2 Ferrocytochrome c + 2 H+ (R02804, EC 1.7.2.4). Catalysed by nitrous-oxide reductase: nosZ (Q4Q34_09290).
* Nitrate => Nitrite. Nitrite + H2O + 2 Oxidized ferredoxin <=> Nitrate + 2 Reduced ferredoxin (R00791, EC 1.7.7.2). Catalysed by ferredoxin-nitrate reductase: Q4Q34_18810.

Name of this pathway: Nitrogen cycle - Flavivirga abyssicola
KEGG pathway fay01310
Class: Pathway map
